Stanieria-Cyanosphaera (paromita98/RECONSTRUCTION-OF-GENOME-SCALE-METABOLIC-MODEL): cholesterol degradation to androstenedione II (cholesterol dehydrogenase)
Organism: Stanieria cyanosphaera
38 reactions.

- CoA + 3-Oxoadipyl-CoA → Acetyl-CoA + Succinyl-CoA in the cytosol. Succinyl-CoA:acetyl-CoA C-acyltransferase (EC 2.3.1.9, 2.3.1.16), no gene assigned. KEGG R00829; MetaNetX MNXR94967.
- Acetyl-CoA + Propionyl-CoA ⇌ CoA + 2-Methylacetoacetyl-CoA in the cytosol. acetyl-CoA:propanoyl-CoA 2-C-acetyltransferase (EC 2.3.1.9, 2.3.1.16), no gene assigned. KEGG R00927; MetaNetX MNXR95195.
- Acetyl-CoA + Butyryl-CoA ⇌ CoA + 3-Oxohexanoyl-CoA in the cytosol. butanoyl-CoA:acetyl-CoA C-butanoyltransferase (EC 2.3.1.9, 2.3.1.16), no gene assigned. KEGG R01177; MetaNetX MNXR95196.
- NAD + (S)-Hydroxyhexanoyl-CoA ⇌ H+ + NADH + 3-Oxohexanoyl-CoA in the cytosol. (S)-Hydroxyhexanoyl-CoA:NAD+ oxidoreductase (EC 1.1.1.35), no gene assigned. KEGG R04748; MetaNetX MNXR100543.
- Acetyl-CoA + Octanoyl-CoA ⇌ CoA + 3-Oxodecanoyl-CoA in the cytosol. Octanoyl-CoA:acetyl-CoA C-acyltransferase (EC 2.3.1.9, 2.3.1.16), no gene assigned. KEGG R03778; MetaNetX MNXR95198.
- NAD + (S)-Hydroxydecanoyl-CoA ⇌ H+ + NADH + 3-Oxodecanoyl-CoA in the cytosol. (S)-Hydroxydecanoyl-CoA:NAD+ oxidoreductase (EC 1.1.1.35), no gene assigned. KEGG R04743; MetaNetX MNXR100545.
- Acetyl-CoA + Myristoyl-CoA ⇌ CoA + 3-Oxopalmitoyl-CoA in the cytosol. myristoyl-CoA:acetylCoA C-myristoyltransferase (EC 2.3.1.9, 2.3.1.16), no gene assigned. KEGG R03991; MetaNetX MNXR95203.
- NAD + (S)-3-Hydroxyhexadecanoyl-CoA ⇌ H+ + NADH + 3-Oxopalmitoyl-CoA in the cytosol. (S)-3-Hydroxyhexadecanoyl-CoA:NAD+ oxidoreductase (EC 1.1.1.35), no gene assigned. KEGG R04737; MetaNetX MNXR100548.
- Acetyl-CoA + Decanoyl-CoA ⇌ CoA + 3-Oxododecanoyl-CoA in the cytosol. Decanoyl-CoA:acetyl-CoA C-acyltransferase (EC 2.3.1.9, 2.3.1.16), no gene assigned. KEGG R04742; MetaNetX MNXR95200.
- NAD + (S)-3-Hydroxydodecanoyl-CoA ⇌ H+ + NADH + 3-Oxododecanoyl-CoA in the cytosol. (S)-3-Hydroxydodecanoyl-CoA:NAD+ oxidoreductase (EC 1.1.1.35), no gene assigned. KEGG R04741; MetaNetX MNXR100546.
- Acetyl-CoA + Hexanoyl-CoA ⇌ CoA + 3-Oxooctanoyl-CoA in the cytosol. Hexanoyl-CoA:acetyl-CoA C-acyltransferase (EC 2.3.1.9, 2.3.1.16), no gene assigned. KEGG R04747; MetaNetX MNXR109092.
- NAD + (S)-Hydroxyoctanoyl-CoA ⇌ H+ + NADH + 3-Oxooctanoyl-CoA in the cytosol. (S)-Hydroxyoctanoyl-CoA:NAD+ oxidoreductase (EC 1.1.1.35), no gene assigned. KEGG R04745; MetaNetX MNXR100544.
- CoA + Benzoyl acetyl-CoA ⇌ H+ + Acetyl-CoA + Benzoyl-CoA in the cytosol. rxn03796 (EC 2.3.1.9, 2.3.1.16), no gene assigned. KEGG R05506; MetaNetX MNXR109642.
- Acetyl-CoA + Acyl-CoA ⇌ CoA + 3-Oxoacyl-CoA in the cytosol. Acyl-CoA:acetyl-CoA C-acyltransferase (EC 2.3.1.9, 2.3.1.16), no gene assigned. KEGG R00391; MetaNetX MNXR100928.
- NAD + (S)-3-Hydroxyacyl-CoA ⇌ H+ + NADH + 3-Oxoacyl-CoA in the cytosol. (3S)-3-Hydroxyacyl-CoA:NAD+ oxidoreductase (EC 1.1.1.35), no gene assigned. KEGG R01778; MetaNetX MNXR100551.
- Acetyl-CoA + Lauroyl-CoA ⇌ CoA + 3-Oxotetradecanoyl-CoA in the cytosol. Lauroyl-CoA:acetyl-CoA C-acyltransferase (EC 2.3.1.9, 2.3.1.16), no gene assigned. KEGG R03858; MetaNetX MNXR95201.
- H+ + NADH + 3-Oxotetradecanoyl-CoA → NAD + (S)-3-Hydroxytetradecanoyl-CoA in the cytosol. (S)-3-Hydroxytetradecanoyl-CoA:NAD+ oxidoreductase (EC 1.1.1.35), no gene assigned. KEGG R04739; MetaNetX MNXR100547.
- Acetyl-CoA + OPC6-CoA ⇌ CoA + 3-Oxo-OPC8-CoA in the cytosol. rxn07681 (EC 2.3.1.9, 2.3.1.16), no gene assigned. KEGG R07891; MetaNetX MNXR111474.
- NAD + 3-Hydroxy-OPC8-CoA ⇌ H+ + NADH + 3-Oxo-OPC8-CoA in the cytosol. rxn07680 (EC 1.1.1.35), no gene assigned. KEGG R07890; MetaNetX MNXR111473.
- Acetyl-CoA + OPC4-CoA ⇌ CoA + 3-Oxo-OPC6-CoA in the cytosol. rxn07685 (EC 2.3.1.9, 2.3.1.16), no gene assigned. KEGG R07895; MetaNetX MNXR111478.
- NAD + 3-Hydroxy-OPC6-CoA ⇌ H+ + NADH + 3-Oxo-OPC6-CoA in the cytosol. rxn07684 (EC 1.1.1.35), no gene assigned. KEGG R07894; MetaNetX MNXR111477.
- Acetyl-CoA + (+)-7-Isojasmonic acid CoA ⇌ CoA + 3-Oxo-OPC4-CoA in the cytosol. rxn07689 (EC 2.3.1.9, 2.3.1.16), no gene assigned. KEGG R07899; MetaNetX MNXR111482.
- NAD + 3-Hydroxy-OPC4-CoA ⇌ H+ + NADH + 3-Oxo-OPC4-CoA in the cytosol. rxn07688 (EC 1.1.1.35), no gene assigned. KEGG R07898; MetaNetX MNXR111481.
- Acetyl-CoA + (4Z,7Z,10Z,13Z,16Z,19Z)-Docosahexaenoyl-CoA ⇌ CoA + (6Z,9Z,12Z,15Z,18Z,21Z)-3-Oxotetracosahexa-6,9,12,15,18,21-enoyl-CoA in the cytosol. rxn07727 (EC 2.3.1.9, 2.3.1.16), no gene assigned. KEGG R07937; MetaNetX MNXR111520.
- Acetyl-CoA + (4Z,7Z,10Z,13Z,16Z)-Docosapentaenoyl-CoA ⇌ CoA + (6Z,9Z,12Z,15Z,18Z)-3-Oxotetracosapenta-6,9,12,15,18-enoyl-CoA in the cytosol. rxn07743 (EC 2.3.1.9, 2.3.1.16), no gene assigned. KEGG R07953; MetaNetX MNXR111536.
- CoA + 7-Methyl-3-oxo-6-octenoyl-CoA ⇌ Acetyl-CoA + 5-Methylhex-4-enoyl-CoA in the cytosol. 7-methyl-3-oxo-6-octenoyl-CoA:acetyl-CoA C-acyltransferase (EC 2.3.1.9, 2.3.1.16), no gene assigned. KEGG R08091; MetaNetX MNXR111670.
- CoA + 5-Methyl-3-oxo-4-hexenoyl-CoA ⇌ H+ + Acetyl-CoA + Dimethylacryloyl-CoA in the cytosol. 3-methylcrotonyl-CoA:acetyl-CoA C-acyltransferase (EC 2.3.1.9, 2.3.1.16), no gene assigned. KEGG R08095; MetaNetX MNXR111674.
- NAD + (S)-3-Hydroxybutyryl-CoA ⇌ H+ + NADH + Acetoacetyl-CoA in the cytosol. (S)-3-Hydroxybutanoyl-CoA:NAD+ oxidoreductase (EC 1.1.1.35), no gene assigned. KEGG R01975; MetaNetX MNXR100541.
- NAD + 3alpha,7alpha,24-Trihydroxy-5beta-cholestanoyl-CoA ⇌ H+ + NADH + 3alpha,7alpha-Dihydroxy-5beta-24-oxocholestanoyl-CoA in the cytosol. 3alpha,7alpha,24-trihydroxy-5beta-cholestanoyl-CoA:NAD+ oxidoreductase (EC 1.1.1.35), no gene assigned. KEGG R04810; MetaNetX MNXR109134.
- CoA + 3alpha,7alpha-Dihydroxy-5beta-24-oxocholestanoyl-CoA → Propionyl-CoA + Chenodeoxyglycocholoyl-CoA in the cytosol. acetyl-CoA C-acyltransferase, putative / 3-ketoacyl-CoA thiolase, putative (EC 2.3.1.9, 2.3.1.16), no gene assigned.
- NAD + 3alpha,7alpha,12alpha,24-Tetrahydroxy-5beta-cholestanoyl-CoA ⇌ H+ + NADH + 3alpha,7alpha,12alpha-Trihydroxy-5beta-24-oxocholestanoyl-CoA in the cytosol. 3alpha,7alpha,12alpha,24-tetrahydroxy-5beta-cholestanoyl-CoA:NAD+ oxidoreductase (EC 1.1.1.35), no gene assigned. KEGG R04812; MetaNetX MNXR109136.
- NAD + (24R,25R)-3alpha,7alpha,12alpha,24-Tetrahydroxy-5beta-cholestan-26- oyl-CoA ⇌ H+ + NADH + 3alpha,7alpha,12alpha-Trihydroxy-5beta-24-oxocholestanoyl-CoA in the cytosol. 3alpha,7alpha,12alpha,24-tetrahydroxy-5beta-cholestanoyl-CoA:NAD+ oxidoreductase (EC 1.1.1.35), no gene assigned.
- NAD + (Hydroxymethylphenyl)succinyl-CoA ⇌ H+ + NADH + Benzoylsuccinyl-CoA in the cytosol. (3S)-3-Hydroxyacyl-CoA:NAD+ oxidoreductase (EC 1.1.1.35), no gene assigned. KEGG R05575; MetaNetX MNXR109693.
- H+ + NADH + 3-Oxoadipyl-CoA → NAD + (3S)-3-Hydroxyadipyl-CoA in the cytosol. (S)-3-hydroxyacyl-CoA:NAD+ oxidoreductase (EC 1.1.1.35), no gene assigned. KEGG R06941; MetaNetX MNXR100555.
- NAD + 3-Hydroxy-5-methylhex-4-enoyl-CoA ⇌ H+ + NADH + 5-Methyl-3-oxo-4-hexenoyl-CoA in the cytosol. 3-hydroxy-5-methylhex-4-enoyl-CoA:NAD+ oxidoreductase (EC 1.1.1.35), no gene assigned. KEGG R08094; MetaNetX MNXR111673.
- NAD + (S)-3-Hydroxyoctadecanoyl-CoA → H+ + NADH + 3-Oxostearoyl-CoA in the cytosol. 3-hydroxyacyl-CoA dehydrogenase (3-oxooctadecanoyl-CoA) (EC 1.1.1.35), no gene assigned.
- CoA + 3-Oxostearoyl-CoA → H+ + Acetyl-CoA + Palmitoyl-CoA in the cytosol. 3-ketoacyl-CoA thiolase (EC 2.3.1.9, 2.3.1.16), no gene assigned.
- NAD + (2R)-3-hydroxy-2-methylpropanoate ⇌ H+ + NADH + (2S)-2-methyl-3-oxopropanoate in the cytosol. 3-Hydroxy-2-methylpropanoate:NAD+ oxidoreductase (EC 1.1.1.31), no gene assigned.